One subsystem of Plasmodium vivax Sal-1_GCF_000002415.2.faa (wupeng1998/PEAR), a genome-scale metabolic model of Plasmodium vivax: 17 reactions and 6 genes.
The model file names no subsystems; reactions are grouped by the subsystem or pathway that their identifiers have in BiGG, VMH, KEGG or MetaCyc, so a group may be only a fragment of its pathway.

1. Adenosylmethionine decarboxylase, EC 4.1.1.50
   S-Adenosyl-L-methionine + H+ -> S-Adenosylmethioninamine + CO2  (cytosol)
   Genes: XP_001608439.1

2. Spermidine synthase, EC 2.5.1.16
   S-Adenosylmethioninamine + Putrescine -> 5-Methylthioadenosine + H+ + Spermidine  (cytosol)
   Genes: XP_001615406.1

3. 5  methylthioadenosine phosphorylase, EC 2.4.2.28
   5-Methylthioadenosine + Phosphate -> 5-Methylthio-5-deoxy-D-ribose 1-phosphate + Adenine  (cytosol)

4. 5-methylthioribose-1-phosphate isomerase, EC 5.3.1.23
   5-Methylthio-5-deoxy-D-ribose 1-phosphate <-> 5-Methylthio-5-deoxy-D-ribulose 1-phosphate  (cytosol)

5. Carbamoyl-phosphate synthase (glutamine-hydrolysing), EC 6.3.5.5
   2 ATP + L-Glutamine + H2O + Bicarbonate -> 2 ADP + Carbamoyl phosphate + L-Glutamate + 2 H+ + Phosphate  (cytosol)
   Genes: XP_001617011.1

6. Ornithine transaminase, EC 2.6.1.13
   2-Oxoglutarate + Ornithine <-> L-Glutamate 5-semialdehyde + L-Glutamate  (cytosol)
   Genes: XP_001616111.1

7. L-glutamate 5-semialdehyde dehydratase (spontaneous)
   L-Glutamate 5-semialdehyde -> 1-Pyrroline-5-carboxylate + H2O + H+  (cytosol)
   Genes: none (spontaneous)

8. Pyrroline-5-carboxylate reductase, EC 1.5.1.2
   1-Pyrroline-5-carboxylate + 2 H+ + Nicotinamide adenine dinucleotide phosphate - reduced -> Nicotinamide adenine dinucleotide phosphate + L-Proline  (cytosol)
   Genes: XP_001616363.1

9. Pyrroline-5-carboxylate reductase(nadh), EC 1.5.1.2, 1.5.99.8
   1-Pyrroline-5-carboxylate + 2 H+ + Nicotinamide adenine dinucleotide - reduced -> Nicotinamide adenine dinucleotide + L-Proline  (cytosol)
   Genes: XP_001616363.1

10. 2-keto-4-methylthiobutyrate transamination, EC 2.6.1.5, 2.6.1.57
   2-keto-4-methylthiobutyrate + L-Glutamate -> 2-Oxoglutarate + L-Methionine  (cytosol)
   Genes: XP_001612970.1

11. Glutamate 5-kinase, EC 2.7.2.11
   ATP + L-Glutamate -> ADP + L-Glutamate 5-phosphate  (cytosol)

12. Glutamate-5-semialdehyde dehydrogenase, EC 1.2.1.41
   L-Glutamate 5-phosphate + H+ + Nicotinamide adenine dinucleotide phosphate - reduced -> L-Glutamate 5-semialdehyde + Nicotinamide adenine dinucleotide phosphate + Phosphate  (cytosol)

13. Ornithine Decarboxylase, EC 4.1.1.17
   H+ + Ornithine -> CO2 + Putrescine  (cytosol)
   Genes: XP_001608439.1

14. Argininosuccinate synthase, EC 6.3.4.5
   L-Aspartate + ATP + L-Citrulline -> AMP + N(omega)-(L-Arginino)succinate + H+ + Diphosphate  (cytosol)

15. Argininosuccinate lyase, EC 4.3.2.1
   N(omega)-(L-Arginino)succinate <-> L-Arginine + Fumarate  (cytosol)

16. L hydroxyproline reductase  NADP, EC 1.5.1.12, 1.5.1.2
   L 1 Pyrroline 3 hydroxy 5 carboxylate + 2 H+ + Nicotinamide adenine dinucleotide phosphate - reduced <-> Trans 4 Hydroxy L proline + Nicotinamide adenine dinucleotide phosphate  (cytosol)
   Genes: XP_001616363.1

17. Trans-4-Hydroxy-L-proline:NAD+ 5-oxidoreductase Arginine and proline metabolism EC:1.5.1.2, EC 1.5.1.12
   Trans 4 Hydroxy L proline + Nicotinamide adenine dinucleotide <-> L 1 Pyrroline 3 hydroxy 5 carboxylate + 2 H+ + Nicotinamide adenine dinucleotide - reduced  (cytosol)
   Genes: XP_001616363.1

Genes: XP_001608439.1, XP_001617011.1, XP_001616363.1, XP_001616111.1, XP_001615406.1, XP_001612970.1

Subsystem: Arginine and proline metabolism